2015_07_29_model (marichards/methanococcus): Methylglyoxal Metabolism
Organism: an organism or community that the file does not name
9 reactions and 3 genes.

- H2O + NAD + Glyoxalate ⇌ 2 H + NADH + Oxalate in the cytosol. aldehyde dehydrogenase (glyoxylate, NAD), no gene assigned.
- H2O + D-fructose-1_6-bisphosphate ⇌ H + Phosphate + D-fructose-1-phosphate in the cytosol. D-Fructose 1,6-bisphosphate phosphohydrolase (EC 3.1.3.68), no gene assigned.
- Phosphate + D-fructose-1-phosphate ⇌ Glycerone-phosphate + Glyceraldehyde3-phosphate in the cytosol. D-Fructose-6-phosphate D-glyceraldehyde-3-phosphate-lyase, encoded by mmp0293.
- Glyceraldehyde3-phosphate ⇌ Phosphate + 2-Oxopropanal in the cytosol. 2-Oxopropanal synthase, encoded by mmp0687.
- D-fructose-1_6-bisphosphate + 2-Oxopropanal → Glyceraldehyde3-phosphate + 6-deoxy-5-ketofructose-1-phosphate in the cytosol. 6-Deoxy-5-ketofructose-1-phosphate synthase (Fructose-1,6-bisphosphate utilizing), encoded by mmp0293.
- D-fructose-1-phosphate + 2-Oxopropanal → Glyceraldehyde3-phosphate + 6-deoxy-5-ketofructose-1-phosphate in the cytosol. 6-Deoxy-5-ketofructose-1-phosphate synthase (Fructose-1-phosphate utilizing), encoded by mmp0293.
- NADP + L-Lactaldehyde ⇌ H + NADPH + 2-Oxopropanal in the cytosol. (S)-Lactaldehyde:NADP+ oxidoreductase (EC 1.2.1.49), no gene assigned.
- Coenzyme_F420 + L-Lactaldehyde ⇌ H + Reduced_coenzyme_F420 + 2-Oxopropanal in the cytosol. (S)-Lactaldehyde:F420 oxidoreductase, no gene assigned.
- Pyruvate + Formaldehyde ⇌ CO2 + Glycerone-phosphate in the cytosol. Glycerone-phosphate synthase, encoded by mmp0142.